2126740.109 (emmamglass/ProbioticsAndWomensHealth): Fatty acid biosynthesis
Organism: Clostridium fessum
36 reactions and 16 genes.
The model file names no subsystems; reactions are grouped by the subsystem or pathway that their identifiers have in BiGG, VMH, KEGG or MetaCyc, so a group may be only a fragment of its pathway.
The model names genes by KEGG entries, such as cso:CLS_01830. These are probably homologs, not this organism's own genes.

reaction | equation | compartment | EC | gene rule | PMID
rxn31323_c: Fatty-Acid Synthase | (R)-3-Hydroxyoctanoyl-[acyl-carrier protein] ⇌ (2E)-Octenoyl-[acp] + H2O | cytosol | 2.3.1.85, 2.3.1.86, 4.2.1.58 | cso:CLS_01830 | -
rxn25746_c: Trans Oct-2-Enoyl-[Acp] Reductase | NAD + Octanoyl-ACP ⇌ NADH + H+ + (2E)-Octenoyl-[acp] | cytosol | 1.3.1.9, 2.3.1.86 | cso:CLS_01780 | -
rxn31322_c: Fatty-Acid Synthase | D-3-Hydroxyhexanoyl-[acp] ⇌ (2E)-Hexenoyl-[acp] + H2O | cytosol | 2.3.1.85, 2.3.1.86, 4.2.1.58 | cso:CLS_01830 | -
rxn25745_c: Trans Hex-2-Enoyl-[Acp]-Reductase | NAD + Hexanoyl-ACP ⇌ NADH + H+ + (2E)-Hexenoyl-[acp] | cytosol | 1.3.1.9, 2.3.1.86 | cso:CLS_01780 | -
rxn31324_c: Fatty-Acid Synthase | (R)-3-Hydroxydecanoyl-[acyl-carrier protein] ⇌ (2E)-Decenoyl-[acp] + H2O + H+ | cytosol | 2.3.1.85, 2.3.1.86, 4.2.1.58 | cso:CLS_01830 | -
rxn31272_c: 2enoyl-acp reductase (c10:0) | NAD + Decanoyl-ACP ⇌ NADH + 2 H+ + (2E)-Decenoyl-[acp] | cytosol | 1.3.1.9, 2.3.1.86 | cso:CLS_01780 | -
rxn31321_c: Crotonoyl-[Acyl-Carrier-Protein] Hydratase | (R)-3-Hydroxybutanoyl-[acyl-carrier protein] ⇌ But-2-enoyl-[acyl-carrier protein] + H2O | cytosol | 4.2.1.58 | cso:CLS_01830 | -
rxn31253_c: 2enoyl-acp reductase (c4:0) | NAD + Butyryl-ACP ⇌ NADH + 2 H+ + But-2-enoyl-[acyl-carrier protein] | cytosol | 1.3.1.9, 2.3.1.86 | cso:CLS_01780 | -
rxn31325_c: Fatty-Acid Synthase | D-3-Hydroxydodecanoyl-[acp] ⇌ (2E)-Dodecenoyl-[acp] + H2O | cytosol | 2.3.1.85, 2.3.1.86, 4.2.1.58 | cso:CLS_01830 | -
rxn25749_c: Trans Dodec-2-Enoyl-[Acp] Reductase | NAD + Dodecanoyl-ACP ⇌ NADH + 2 H+ + (2E)-Dodecenoyl-[acp] | cytosol | 1.3.1.9, 2.3.1.86 | cso:CLS_01780 | -
rxn31326_c: Fatty-Acid Synthase | HMA ⇌ (2E)-Tetradecenoyl-[acp] + H2O | cytosol | 2.3.1.85, 2.3.1.86, 4.2.1.59 | cso:CLS_01830 | -
rxn31275_c: C-acyltransferase(decarboxylating, oxoacyl- and enoyl-reducing) | NAD + Myristoyl-ACP ⇌ NADH + 2 H+ + (2E)-Tetradecenoyl-[acp] | cytosol | 1.3.1.9, 2.3.1.86 | cso:CLS_01780 | -
rxn31327_c: Fatty-Acid Synthase | R-3-hydroxypalmitoyl-acyl-carrierprotein- + 2 H+ ⇌ (2E)-Hexadecenoyl-[acp] + H2O | cytosol | 2.3.1.85, 2.3.1.86, 4.2.1.61 | cso:CLS_01830 | -
rxn31277_c: 2enoyl-acp reductase (c16:0) | NAD + hexadecanoyl-acp ⇌ NADH + H+ + (2E)-Hexadecenoyl-[acp] | cytosol | 1.3.1.9, 2.3.1.86 | cso:CLS_01780 | -
rxn38011_c: ACCOACr | ATP + Acetyl-CoA + H2CO3 → Malonyl-CoA + ADP + Phosphate + H+ | cytosol | 6.4.1.2 | lfr:LC40_0226 | -
rxn30156_c: FabD | H+ + Malonyl-CoA + ACP ⇌ CoA + Malonyl-acyl-carrierprotein- | cytosol | 2.3.1.39, 2.3.1.85, 2.3.1.86 | cso:CLS_01790 | -
rxn38482_c: 3-oxo-hexanoyl-[acyl-carrier protein] synthase | Butyryl-ACP + Malonyl-acyl-carrierprotein- ⇌ CO2 + 3-Oxohexanoyl-[acp] + ACP | cytosol | 2.3.1.179, 2.3.1.180, 2.3.1.41 | cbol:CGC65_00400 | -
rxn38484_c: 3-Hydroxyhexanoyl-[Acyl-Carrier Protein] Reductase | NADP + D-3-Hydroxyhexanoyl-[acp] ⇌ 3-Oxohexanoyl-[acp] + NADPH | cytosol | 1.1.1.100, 2.3.1.85, 2.3.1.86 | cso:CLS_09740 or bprm:CL3_07610 or cso:CLS_01800 or dwd:DSCW_59060 | -
rxn34727_c: Fatty-Acyl-Acp Hydrolase (N-C8:0) | Octanoyl-ACP + H2O ⇌ octanoate + H+ + ACP | cytosol | 3.1.2.-, 3.1.2.14 | cso:CLS_14890 or mana:MAMMFC1_02823 | -
rxn34719_c: Fatty-Acyl-Acp Hydrolase (N-C10:0) | Decanoyl-ACP + H2O ⇌ Decanoate + H+ + ACP | cytosol | 3.1.2.-, 3.1.2.14 | cso:CLS_14890 or mana:MAMMFC1_02823 | -
rxn37968_c: 3.1.2.21-RXN | Dodecanoyl-ACP + H2O ⇌ ddca + H+ + ACP | cytosol | 3.1.2.14, 3.1.2.21 | cso:CLS_14890 or mana:MAMMFC1_02823 | -
rxn31276_c: 3-oxoacyl-[acyl-carrier-protein] synthase | Myristoyl-ACP + Malonyl-acyl-carrierprotein- ⇌ CO2 + 3-oxohexadecanoyl-acp + ACP | cytosol | 2.3.1.179, 2.3.1.180, 2.3.1.41 | cbol:CGC65_00400 | -
rxn31257_c: (3R)-3-Hydroxypalmitoyl-[acyl-carrier-protein]:NADP+ oxidoreductase | NADP + 2 H+ + R-3-hydroxypalmitoyl-acyl-carrierprotein- ⇌ 3-oxohexadecanoyl-acp + NADPH | cytosol | 1.1.1.100, 2.3.1.85, 2.3.1.86 | cso:CLS_09740 or bprm:CL3_07610 or cso:CLS_01800 or dwd:DSCW_59060 | -
rxn38486_c: 3-oxo-decanoyl-[acyl-carrier protein] synthase | Octanoyl-ACP + Malonyl-acyl-carrierprotein- ⇌ CO2 + 3-oxodecanoyl-acp + ACP | cytosol | 2.3.1.179, 2.3.1.180, 2.3.1.41 | cbol:CGC65_00400 | -
rxn31255_c: (3R)-3-Hydroxydecanoyl-[acyl-carrier-protein]:NADP+ oxidoreductase | NADP + (R)-3-Hydroxydecanoyl-[acyl-carrier protein] ⇌ 3-oxodecanoyl-acp + NADPH + H+ | cytosol | 1.1.1.100, 2.3.1.85, 2.3.1.86 | cso:CLS_09740 or bprm:CL3_07610 or cso:CLS_01800 or dwd:DSCW_59060 | -
rxn38490_c: Beta-Ketoacyl-Acp Synthetase | Dodecanoyl-ACP + Malonyl-acyl-carrierprotein- ⇌ CO2 + 3-oxotetradecanoyl-acp + ACP | cytosol | 2.3.1.179, 2.3.1.180, 2.3.1.41 | cbol:CGC65_00400 | -
rxn38492_c: 3-Oxo-Meristoyl-[Acyl-Carrier Protein] Reductase | NADP + HMA ⇌ 3-oxotetradecanoyl-acp + NADPH | cytosol | 1.1.1.100, 2.3.1.85, 2.3.1.86 | cso:CLS_09740 or bprm:CL3_07610 or cso:CLS_01800 or dwd:DSCW_59060 | -
rxn38485_c: 3-oxo-octanoyl-[acyl-carrier protein] synthase | Hexanoyl-ACP + H+ + Malonyl-acyl-carrierprotein- ⇌ CO2 + 3-oxooctanoyl-acp + ACP | cytosol | 2.3.1.179, 2.3.1.180, 2.3.1.41 | cbol:CGC65_00400 | -
rxn31256_c: (3R)-3-Hydroxyoctanoyl-[acyl-carrier-protein]:NADP+ oxidoreductase | NADP + (R)-3-Hydroxyoctanoyl-[acyl-carrier protein] ⇌ 3-oxooctanoyl-acp + NADPH + H+ | cytosol | 1.1.1.100, 2.3.1.85, 2.3.1.86 | cso:CLS_09740 or bprm:CL3_07610 or cso:CLS_01800 or dwd:DSCW_59060 | -
rxn37965_c: Acetoacetyl-[Acyl-Carrier Protein] Synthase | Acetyl-ACP + Malonyl-acyl-carrierprotein- ⇌ CO2 + Acetoacetyl-ACP + ACP | cytosol | 2.3.1.179, 2.3.1.180, 2.3.1.41 | cbol:CGC65_00400 | -
rxn31254_c: (3R)-3-Hydroxybutanoyl-[acyl-carrier protein]:NADP+ oxidoreductase | NADP + (R)-3-Hydroxybutanoyl-[acyl-carrier protein] ⇌ Acetoacetyl-ACP + NADPH | cytosol | 1.1.1.100, 2.3.1.85, 2.3.1.86 | cso:CLS_09740 or bprm:CL3_07610 or cso:CLS_01800 or dwd:DSCW_59060 | -
rxn38487_c: 3-oxo-dodecanoyl-[acyl-carrier protein] synthase | Decanoyl-ACP + Malonyl-acyl-carrierprotein- ⇌ CO2 + 3-oxododecanoyl-acp + ACP | cytosol | 2.3.1.179, 2.3.1.180, 2.3.1.41 | cbol:CGC65_00400 | -
rxn38489_c: 3-Oxo-Dodecanoyl-[Acyl-Carrier Protein] Reductase | NADP + D-3-Hydroxydodecanoyl-[acp] ⇌ 3-oxododecanoyl-acp + NADPH | cytosol | 1.1.1.100, 2.3.1.85, 2.3.1.86 | cso:CLS_09740 or bprm:CL3_07610 or cso:CLS_01800 or dwd:DSCW_59060 | -
rxn30096_c: 3-Oxoacyl-[Acyl-Carrier-Protein] Synthase Homolog | hexadecanoyl-acp + H+ + Malonyl-acyl-carrierprotein- ⇌ 3-Oxostearoyl-[acp] + CO2 + ACP | cytosol | 2.3.1.-, 2.3.1.179, 2.3.1.41 | cbol:CGC65_00400 | -
rxn05458_c: [Acyl-Carrier-Protein] Acetyltransferase | CoA + H+ + hexadecanoyl-acp ⇌ Palmitoyl-CoA + ACP | cytosol | - | - | -
rxn37337_c: Acyl-Coenzyme A Ligase | Palmitate + ATP + CoA → Palmitoyl-CoA + PPi + AMP + H+ | cytosol | 6.2.1.3 | cman:A9D14_09960 or eyy:EGYY_03190 or mhg:MHY_17430 or ipo:Ilyop_2170 or bgm:CAL15_20670 | -

Genes: cso:CLS_01830, lfr:LC40_0226, cman:A9D14_09960, eyy:EGYY_03190, mhg:MHY_17430, ipo:Ilyop_2170, bgm:CAL15_20670, cso:CLS_09740, bprm:CL3_07610, cso:CLS_01800, dwd:DSCW_59060, cso:CLS_14890, mana:MAMMFC1_02823, cbol:CGC65_00400, cso:CLS_01780, cso:CLS_01790